A KEGG organism pathway
Organism: Pseudomonas sp. Lz4W (Prokaryotes > Bacteria > other Gammaproteobacteria > Pseudomonas)
Derived from the reference map by orthology, which does not show that the pathway is active here.
Only part of this genome's gene assignments is listed here.

## Reactions
dCTP => dUTP. dCTP + H2O <=> dUTP + Ammonia (R02325, EC 3.5.4.13). Catalysed by dCTP deaminase: B195_004970.

This pathway is Nucleotide metabolism - Pseudomonas sp. Lz4W.
KEGG pathway pslz01232
Class: Pathway map
